Fluorobenzoate degradation in Sinorhizobium meliloti 2011
Subsystem of Path2Models BMID000000142806, a genome-scale metabolic model of Sinorhizobium meliloti 2011. It holds 3 reactions and 3 genes.
The model assigns no subsystems; reactions are grouped by the KEGG pathway of their KEGG reaction, so a group may be only a fragment of its pathway. Arrows are two-way because the pipeline did not curate directions.

reaction | equation | compartment | EC | gene rule | PMID
4-fluoromuconolactone lactonohydrolase | H2O + 4-Fluoromuconolactone ⇌ 2 H(+) + maleylacetate + fluoride | intracellular | 3.1.1.45 | SM2011_c00817 | -
5-fluoromuconolactone lactonohydrolase | H2O + 5-Fluoromuconolactone ⇌ 2 H(+) + maleylacetate + fluoride | intracellular | 3.1.1.45 | SM2011_c00817 | -
3,5-dibromo-4-hydroxybenzamide hydro-lyase (nitrile-forming) | H2O + 3,5-dibromo-4-oxidobenzonitrile(1-) ⇌ 3,5-Dibromo-4-hydroxybenzamide | intracellular | 4.2.1.84 | SM2011_c01423 or SM2011_c01424 | -

Genes: SM2011_c00817, SM2011_c01423, SM2011_c01424